One subsystem of AGORA2 Escherichia coli P0302308 5, a genome-scale metabolic model of Escherichia coli P0302308 5, version 2.01: 12 reactions and 16 genes.

1. S Propane 1 2 diol dehydratase, EC 4.2.1.28
   (S)-propane-1,2-diol → H2O + Propanal  (cytosol)
   Genes: ECP03023085_RS12615 or ECP03023085_RS12625 or ECP03023085_RS12620

2. Acetoacetyl Coenzyme A:Acetate Coa-Transferase, EC 6.2.1.16
   Acetoacetate + ATP + CoA → Acetoacetyl-CoA + AMP + Diphosphate  (cytosol)
   Genes: ECP03023085_RS11470 and unknown gene

3. Methylmalonyl-CoA mutase, EC 5.4.99.2
   Succinyl-CoA ⇌ (R)-methylmalonyl-CoA(5-)  (cytosol)
   Genes: ECP03023085_RS17725

4. 2-Oxobutanoate formate lyase, EC 2.3.1.54
   2-Oxobutanoate + CoA → Formate + Propanoyl-CoA  (cytosol)
   Genes: (ECP03023085_RS19070 or ECP03023085_RS23400 or ECP03023085_RS06135) or ECP03023085_RS19070

5. 2-Methylcitrate Synthase, EC 2.3.3.5
   H2O + Oxaloacetate + Propanoyl-CoA → 2-methylcitrate(3-) + CoA + H+  (cytosol)
   Genes: ECP03023085_RS03495

6. 2-methylcitrate dehydratase, EC 4.2.1.79
   2-methylcitrate(3-) → (Z)-but-2-ene-1,2,3-tricarboxylate + H2O  (cytosol)
   Genes: ECP03023085_RS03500

7. 2-methylisocitrate dehydratase, EC 4.2.1.99
   (Z)-but-2-ene-1,2,3-tricarboxylate + H2O → (2S,3R)-3-hydroxybutane-1,2,3-tricarboxylate  (cytosol)

8. methylisocitrate lyase, EC 4.1.3.30
   (2S,3R)-3-hydroxybutane-1,2,3-tricarboxylate ⇌ Pyruvate + Succinate  (cytosol)
   Genes: ECP03023085_RS03490

9. Phosphate acetyltransferase, EC 2.3.1.8
   phosphate + Propanoyl-CoA → CoA + Propanoyl phosphate  (cytosol)
   Genes: ECP03023085_RS14115

10. Propionate kinase, EC 2.7.2.1
   ADP + Propanoyl phosphate ⇌ ATP + Propionate  (cytosol)
   Genes: (ECP03023085_RS19075 or ECP03023085_RS14110) or ECP03023085_RS19075

11. Acetate Coenzyme A Ligase (ADP-Forming), EC 6.2.1.13
   ATP + CoA + Propionate → ADP + phosphate + Propanoyl-CoA  (cytosol)
   Genes: ECP03023085_RS24265 and ECP03023085_RS03505

12. Acetyl Coenzyme A Synthase (Propionate), EC 6.2.1.17
   ATP + CoA + Propionate → AMP + Propanoyl-CoA + Diphosphate  (cytosol)
   Genes: ECP03023085_RS03505

Genes: ECP03023085_RS12615, ECP03023085_RS12625, ECP03023085_RS12620, ECP03023085_RS11470, ECP03023085_RS24265, ECP03023085_RS03505, ECP03023085_RS03500, ECP03023085_RS03490, ECP03023085_RS03495, ECP03023085_RS17725, ECP03023085_RS19070, ECP03023085_RS23400, ECP03023085_RS06135, ECP03023085_RS19075, ECP03023085_RS14110, ECP03023085_RS14115

Subsystem: Propanoate metabolism